workspaceWorkingMsiModel25Aug (franciscozorrilla/Chalmers-iGEM2018): Keratan sulfate degradation
Organism: an organism or community that the file does not name
74 reactions.

1. HMR_7373, EC 3.2.1.51
   m02040c + m02278g -> m01159c + m02237l

2. HMR_7376, EC 3.5.1.26
   m02040c + m02237l -> m00198l + m02248l

3. HMR_7377, EC 3.2.1.96
   m02040c + m02248l -> m02259l + m02527c

4. HMR_7378, EC 3.1.6.4, 3.2.1.18, 3.2.1.23, 3.4.16.5
   m02040c + m02259l -> m02270l + m02543c

5. HMR_7379, EC 3.1.6.4, 3.2.1.18, 3.2.1.23, 3.4.16.5
   m02040c + m02270l -> m02273l + m02946c

6. HMR_7380, EC 3.1.6.4, 3.2.1.18, 3.2.1.23, 3.4.16.5
   2 m02040c + m02273l -> 2 m01910c + m02274l

7. HMR_7381, EC 3.1.6.14
   m02040c + m02274l -> m02275l + m02946c

8. HMR_7383, EC 3.2.1.52
   2 m02040c + m02275l -> m02276l + 2 m02527c

9. HMR_7384, EC 3.1.6.4, 3.2.1.18, 3.2.1.23, 3.4.16.5
   m02040c + m02276l -> m01910c + m02277l

10. HMR_7385, EC 3.1.6.14
   m02040c + m02277l -> m02238l + m02946c

11. HMR_7386, EC 3.2.1.52
   m02040c + m02238l -> m02239l + m02527c

12. HMR_7388, EC 3.1.6.4, 3.2.1.18, 3.2.1.23, 3.4.16.5
   m02040c + m02239l -> m01910c + m02240l

13. HMR_7389, EC 3.1.6.14
   m02040c + m02240l -> m02241l + m02946c

14. HMR_7390, EC 3.2.1.52
   m02040c + m02241l -> m02242l + m02527c

15. HMR_7392, EC 3.1.6.4, 3.2.1.18, 3.2.1.23, 3.4.16.5
   m02040c + m02242l -> m01910c + m02243l

16. HMR_7393, EC 3.1.6.14
   m02040c + m02243l -> m02244l + m02946c

17. HMR_7394, EC 3.2.1.52
   m02040c + m02244l -> m02245l + m02527c

18. HMR_7396, EC 3.1.6.4, 3.2.1.18, 3.2.1.23, 3.4.16.5
   m02040c + m02245l -> m01910c + m02246l

19. HMR_7397, EC 3.1.6.14
   m02040c + m02246l -> m02247l + m02946c

20. HMR_7399, EC 3.2.1.52
   m02040c + m02247l -> m02249l + m02527c

21. HMR_7400, EC 3.1.6.4, 3.2.1.18, 3.2.1.23, 3.4.16.5
   m02040c + m02249l -> m01910c + m02250l

22. HMR_7401, EC 3.1.6.14
   m02040c + m02250l -> m02251l + m02946c

23. HMR_7402, EC 3.2.1.52
   m02040c + m02251l -> m02252l + m02527c

24. HMR_7404, EC 3.1.6.4, 3.2.1.18, 3.2.1.23, 3.4.16.5
   m02040c + m02252l -> m01910c + m02253l

25. HMR_7405, EC 3.1.6.14
   m02040c + m02253l -> m02254l + m02946c

26. HMR_7406, EC 3.2.1.52
   m02040c + m02254l -> m02255l + m02527c

27. HMR_7408, EC 3.1.6.4, 3.2.1.18, 3.2.1.23, 3.4.16.5
   m02040c + m02255l -> m01910c + m02256l

28. HMR_7409, EC 3.1.6.14
   m02040c + m02256l -> m02257l + m02946c

29. HMR_7410, EC 3.2.1.52
   m02040c + m02257l -> m02258l + m02527c

30. HMR_7412, EC 3.1.6.4, 3.2.1.18, 3.2.1.23, 3.4.16.5
   m02040c + m02258l -> m01910c + m02260l

31. HMR_7413, EC 3.1.6.14
   m02040c + m02260l -> m02261l + m02946c

32. HMR_7414, EC 3.2.1.52
   m02040c + m02261l -> m02262l + m02527c

33. HMR_7416, EC 3.1.6.4, 3.2.1.18, 3.2.1.23, 3.4.16.5
   m02040c + m02262l -> m01910c + m02263l

34. HMR_7417, EC 3.1.6.14
   m02040c + m02263l -> m02264l + m02946c

35. HMR_7419, EC 3.2.1.52
   m02040c + m02264l -> m02265l + m02527c

36. HMR_7420, EC 3.1.6.4, 3.2.1.18, 3.2.1.23, 3.4.16.5
   m02040c + m02265l -> m01910c + m02266l

37. HMR_7421, EC 3.1.6.14
   m02040c + m02266l -> m02267l + m02946c

38. HMR_7422, EC 3.2.1.52
   m02040c + m02267l -> m02268l + m02527c

39. HMR_7424, EC 3.1.6.4, 3.2.1.18, 3.2.1.23, 3.4.16.5
   m02040c + m02268l -> m01910c + m02269l

40. HMR_7425, EC 3.2.1.52
   m02040c + m02269l -> m02271l + m02527c

41. HMR_7426, EC 3.1.6.4, 3.2.1.18, 3.2.1.23, 3.4.16.5
   m02040c + m02271l -> m01910c + m02272l

42. HMR_7427, EC 3.2.1.52
   m02040c + m02272l -> m00141l + m02527c

43. HMR_7423, EC 3.2.1.52
   2 m02040c + m02266l -> m02268l + m02527c + m02946c

44. HMR_7418, EC 3.2.1.52
   2 m02040c + m02263l -> m02265l + m02527c + m02946c

45. HMR_7415, EC 3.2.1.52
   2 m02040c + m02260l -> m02262l + m02527c + m02946c

46. HMR_7411, EC 3.2.1.52
   2 m02040c + m02256l -> m02258l + m02527c + m02946c

47. HMR_7407, EC 3.2.1.52
   2 m02040c + m02253l -> m02255l + m02527c + m02946c

48. HMR_7403, EC 3.2.1.52
   2 m02040c + m02250l -> m02252l + m02527c + m02946c

49. HMR_7398, EC 3.2.1.52
   2 m02040c + m02246l -> m02249l + m02527c + m02946c

50. HMR_7395, EC 3.2.1.52
   2 m02040c + m02243l -> m02245l + m02527c + m02946c

51. HMR_7391, EC 3.2.1.52
   2 m02040c + m02240l -> m02242l + m02527c + m02946c

52. HMR_7387, EC 3.2.1.52
   2 m02040c + m02277l -> m02239l + m02527c + m02946c

53. HMR_7382, EC 3.2.1.52
   3 m02040c + m02274l -> m02276l + 2 m02527c + m02946c

54. HMR_7455, EC 3.1.6.4, 3.2.1.18, 3.2.1.23, 3.4.16.5
   m02040c + m02288g -> m02279l + m02543c

55. HMR_7456, EC 3.1.6.4, 3.2.1.18, 3.2.1.23, 3.4.16.5
   m02040c + m02279l -> m02280l + m02946c

56. HMR_7457, EC 3.1.6.4, 3.2.1.18, 3.2.1.23, 3.4.16.5
   2 m02040c + m02280l -> 2 m01910c + m02281l

57. HMR_7458, EC 3.1.6.14
   m02040c + m02281l -> m02282l + m02946c

58. HMR_7460, EC 3.2.1.52
   m02040c + m02282l -> m02283l + m02527c

59. HMR_7461, EC 3.1.6.4, 3.2.1.18, 3.2.1.23, 3.4.16.5
   m02040c + m02283l -> m01910c + m02284l

60. HMR_7462, EC 3.2.1.52
   2 m02040c + m02284l -> m02286l + m02527c + m02946c

61. HMR_7465, EC 3.1.6.4, 3.2.1.18, 3.2.1.23, 3.4.16.5
   m02040c + m02286l -> m01910c + m02287l

62. HMR_7466, EC 3.2.1.52
   m02040c + m02287l -> m01801l + m02527c

63. HMR_7467, EC 3.1.6.4, 3.2.1.18, 3.2.1.23, 3.4.16.5
   m01801l + m02040c -> m01611g + m01910c

64. HMR_7468
   m01611g + m02040c -> m02527c + m03000g

65. Alpha-N-Acetylgalactosaminidase, EC 3.2.1.49
   m03000g + m03106c -> m00205g + m03110c

66. HMR_7463, EC 3.1.6.14
   m02040c + m02284l -> m02285l + m02946c

67. HMR_7464, EC 3.2.1.52
   m02040c + m02285l -> m02286l + m02527c

68. HMR_7459, EC 3.2.1.52
   2 m02040c + m02281l -> m02283l + m02527c + m02946c

69. HMR_7484, EC 3.1.6.4, 3.2.1.18, 3.2.1.23, 3.4.16.5
   m02040c + m02303g -> m02299l + m02543c

70. HMR_7485, EC 3.1.6.4, 3.2.1.18, 3.2.1.23, 3.4.16.5
   m02040c + m02299l -> m02300l + m02946c

71. HMR_7486, EC 3.1.6.4, 3.2.1.18, 3.2.1.23, 3.4.16.5
   2 m02040c + m02300l -> 2 m01910c + m02301l

72. HMR_7487, EC 3.1.6.14
   m02040c + m02301l -> m02302l + m02946c

73. HMR_7489, EC 3.2.1.52
   2 m02040c + m02302l -> m02283l + 2 m02527c

74. HMR_7488, EC 3.2.1.52
   3 m02040c + m02301l -> m02283l + 2 m02527c + m02946c